Fructose and mannose metabolism in Bifidobacterium longum (strain NCC 2705)
Subsystem of Path2Models BMID000000140459, a genome-scale metabolic model of Bifidobacterium longum (strain NCC 2705). It holds 8 reactions and 6 genes.
The model assigns no subsystems; reactions are grouped by the KEGG pathway of their KEGG reaction, so a group may be only a fragment of its pathway. Arrows are two-way because the pipeline did not curate directions.

reaction | equation | compartment | EC | gene rule | PMID
D-fructose-1,6-bisphosphate D-glyceraldehyde-3-phosphate-lyase (glycerone-phosphate-forming) | D-fructofuranose 1,6-bisphosphate(4-) <=> D-glyceraldehyde 3-phosphate + glycerone phosphate | intracellular | 4.1.2.13 | BL0550 or MetaCyc_GI1E_1221_MONOMER | -
D-glyceraldehyde-3-phosphate aldose-ketose-isomerase | glycerone phosphate <=> D-glyceraldehyde 3-phosphate | intracellular | 5.3.1.1 | BL0708 or MetaCyc_GI1E_372_MONOMER | -
D-Fructose 1-phosphate D-glyceraldehyde-3-phosphate-lyase | D-glyceraldehyde + glycerone phosphate <=> D-fructofuranose 1-phosphate(2-) | intracellular | 4.1.2.13 | BL0550 or MetaCyc_GI1E_1221_MONOMER | -
alpha-D-Glucose aldose-ketose-isomerase | alpha-D-glucose <=> beta-D-fructofuranose | intracellular | 5.3.1.5 | BL1704 | -
ATP:D-fructose 6-phosphotransferase | H(+) + ADP + beta-D-fructofuranose 6-phosphate(2-) <=> beta-D-fructofuranose + ATP | intracellular | 2.7.1.1, 2.7.1.4 | BL1339 | -
R02438 | L-rhamnofuranose <=> L-rhamnopyranose | intracellular | - | - | -
D-Fructose-1,6-bisphosphate 1-phosphohydrolase | H2O + D-fructofuranose 1,6-bisphosphate(4-) <=> beta-D-fructofuranose 6-phosphate(2-) + phosphate | intracellular | 3.1.3.11 | - | -
ATP:D-fructose-6-phosphate 1-phosphotransferase | H(+) + D-fructofuranose 1,6-bisphosphate(4-) + ADP <=> ATP + beta-D-fructofuranose 6-phosphate(2-) | intracellular | 2.7.1.11 | - | -